# Fatty acid degradation - Labrenzia sp. CP4
KEGG pathway lap00071
Organism: Labrenzia sp. CP4 (Prokaryotes > Bacteria > Alphaproteobacteria > Labrenzia)
The steps and any description are KEGG's general ones. This genome's genes are matched to them by orthology.
Only part of this genome's gene assignments is listed here.
Class: Metabolism > Lipid metabolism

[beta-Oxidation (module M00087, partly present)]
Step 1: Palmitoyl-CoA => trans-Hexadec-2-enoyl-CoA. Palmitoyl-CoA + FAD <=> trans-Hexadec-2-enoyl-CoA + FADH2 (R01279, EC 1.3.8.7). Catalysed by acyl-CoA dehydrogenase: ACP90_08785, ACP90_10515, ACP90_18575, ACP90_20925, ACP90_26700.
Step 2: trans-Hexadec-2-enoyl-CoA <=> (S)-3-Hydroxyhexadecanoyl-CoA. (S)-3-Hydroxyhexadecanoyl-CoA <=> trans-Hexadec-2-enoyl-CoA + H2O (R04738, EC 4.2.1.17). Catalysed by enoyl-CoA hydratase: ACP90_26290; 3-hydroxyacyl-CoA dehydrogenase / enoyl-CoA hydratase / 3-hydroxybutyryl-CoA epimerase: ACP90_21660.
Step 3: (S)-3-Hydroxyhexadecanoyl-CoA <=> 3-Oxopalmitoyl-CoA. (S)-3-Hydroxyhexadecanoyl-CoA + NAD+ <=> 3-Oxopalmitoyl-CoA + NADH + H+ (R04737, EC 1.1.1.35). Catalysed by 3-hydroxyacyl-CoA dehydrogenase / enoyl-CoA hydratase / 3-hydroxybutyryl-CoA epimerase: ACP90_21660; 3-hydroxyacyl-CoA dehydrogenase: ACP90_26685.
Step 4: 3-Oxopalmitoyl-CoA <=> Tetradecanoyl-CoA + Acetyl-CoA. Reaction R03991.
Step 5: Tetradecanoyl-CoA => trans-Tetradec-2-enoyl-CoA. Tetradecanoyl-CoA + FAD <=> trans-Tetradec-2-enoyl-CoA + FADH2 (R03990, EC 1.3.8.7). Catalysed by acyl-CoA dehydrogenase: ACP90_08785, ACP90_10515, ACP90_18575, ACP90_20925, ACP90_26700.
Step 6: trans-Tetradec-2-enoyl-CoA <=> (S)-3-Hydroxytetradecanoyl-CoA. (S)-3-Hydroxytetradecanoyl-CoA <=> trans-Tetradec-2-enoyl-CoA + H2O (R04740, EC 4.2.1.17). Catalysed by enoyl-CoA hydratase: ACP90_26290; 3-hydroxyacyl-CoA dehydrogenase / enoyl-CoA hydratase / 3-hydroxybutyryl-CoA epimerase: ACP90_21660.
Step 7: (S)-3-Hydroxytetradecanoyl-CoA <=> 3-Oxotetradecanoyl-CoA. (S)-3-Hydroxytetradecanoyl-CoA + NAD+ <=> 3-Oxotetradecanoyl-CoA + NADH (R04739, EC 1.1.1.35). Catalysed by 3-hydroxyacyl-CoA dehydrogenase / enoyl-CoA hydratase / 3-hydroxybutyryl-CoA epimerase: ACP90_21660; 3-hydroxyacyl-CoA dehydrogenase: ACP90_26685.
Step 8: 3-Oxotetradecanoyl-CoA <=> Lauroyl-CoA + Acetyl-CoA. Reaction R03858.
Step 9: Lauroyl-CoA => 2-trans-Dodecenoyl-CoA. Lauroyl-CoA + FAD <=> 2-trans-Dodecenoyl-CoA + FADH2 (R03857, EC 1.3.8.7). Catalysed by acyl-CoA dehydrogenase: ACP90_08785, ACP90_10515, ACP90_18575, ACP90_20925, ACP90_26700.
Step 10: 2-trans-Dodecenoyl-CoA <=> (S)-3-Hydroxydodecanoyl-CoA. (S)-3-Hydroxydodecanoyl-CoA <=> 2-trans-Dodecenoyl-CoA + H2O (R04170, EC 4.2.1.17). Catalysed by enoyl-CoA hydratase: ACP90_26290; 3-hydroxyacyl-CoA dehydrogenase / enoyl-CoA hydratase / 3-hydroxybutyryl-CoA epimerase: ACP90_21660.
Step 11: (S)-3-Hydroxydodecanoyl-CoA <=> 3-Oxododecanoyl-CoA. (S)-3-Hydroxydodecanoyl-CoA + NAD+ <=> 3-Oxododecanoyl-CoA + NADH + H+ (R04741, EC 1.1.1.35). Catalysed by 3-hydroxyacyl-CoA dehydrogenase / enoyl-CoA hydratase / 3-hydroxybutyryl-CoA epimerase: ACP90_21660; 3-hydroxyacyl-CoA dehydrogenase: ACP90_26685.
Step 12: 3-Oxododecanoyl-CoA <=> Decanoyl-CoA + Acetyl-CoA. Reaction R04742.
Step 13: Decanoyl-CoA => trans-Dec-2-enoyl-CoA. Decanoyl-CoA + FAD <=> trans-Dec-2-enoyl-CoA + FADH2 (R04754, EC 1.3.8.7). Catalysed by acyl-CoA dehydrogenase: ACP90_08785, ACP90_10515, ACP90_18575, ACP90_20925, ACP90_26700.
Step 14: trans-Dec-2-enoyl-CoA <=> (S)-Hydroxydecanoyl-CoA. (S)-Hydroxydecanoyl-CoA <=> trans-Dec-2-enoyl-CoA + H2O (R04744, EC 4.2.1.17). Catalysed by enoyl-CoA hydratase: ACP90_26290; 3-hydroxyacyl-CoA dehydrogenase / enoyl-CoA hydratase / 3-hydroxybutyryl-CoA epimerase: ACP90_21660.
Step 15: (S)-Hydroxydecanoyl-CoA <=> 3-Oxodecanoyl-CoA. (S)-Hydroxydecanoyl-CoA + NAD+ <=> 3-Oxodecanoyl-CoA + NADH + H+ (R04743, EC 1.1.1.35). Catalysed by 3-hydroxyacyl-CoA dehydrogenase: ACP90_26685.
Step 16: 3-Oxodecanoyl-CoA <=> Octanoyl-CoA + Acetyl-CoA. Reaction R03778.
Step 17: Octanoyl-CoA => trans-Oct-2-enoyl-CoA. Octanoyl-CoA + FAD <=> trans-Oct-2-enoyl-CoA + FADH2 (R03777, EC 1.3.8.7). Catalysed by acyl-CoA dehydrogenase: ACP90_08785, ACP90_10515, ACP90_18575, ACP90_20925, ACP90_26700.
Step 18: trans-Oct-2-enoyl-CoA <=> (S)-3-Hydroxyoctanoyl-CoA. (S)-3-Hydroxyoctanoyl-CoA <=> trans-Oct-2-enoyl-CoA + H2O (R04746, EC 4.2.1.17). Catalysed by enoyl-CoA hydratase: ACP90_26290; 3-hydroxyacyl-CoA dehydrogenase / enoyl-CoA hydratase / 3-hydroxybutyryl-CoA epimerase: ACP90_21660.
Step 19: (S)-3-Hydroxyoctanoyl-CoA <=> 3-Oxooctanoyl-CoA. (S)-3-Hydroxyoctanoyl-CoA + NAD+ <=> 3-Oxooctanoyl-CoA + NADH + H+ (R04745, EC 1.1.1.35). Catalysed by 3-hydroxyacyl-CoA dehydrogenase / enoyl-CoA hydratase / 3-hydroxybutyryl-CoA epimerase: ACP90_21660; 3-hydroxyacyl-CoA dehydrogenase: ACP90_26685.
Step 20: 3-Oxooctanoyl-CoA <=> Hexanoyl-CoA + Acetyl-CoA. Reaction R04747.
Step 21: Hexanoyl-CoA => trans-Hex-2-enoyl-CoA. Hexanoyl-CoA + FAD <=> trans-Hex-2-enoyl-CoA + FADH2 (R04751, EC 1.3.8.7). Catalysed by acyl-CoA dehydrogenase: ACP90_08785, ACP90_10515, ACP90_18575, ACP90_20925, ACP90_26700.
Step 22: trans-Hex-2-enoyl-CoA <=> (S)-Hydroxyhexanoyl-CoA. (S)-Hydroxyhexanoyl-CoA <=> trans-Hex-2-enoyl-CoA + H2O (R04749, EC 4.2.1.17). Catalysed by enoyl-CoA hydratase: ACP90_26290; 3-hydroxyacyl-CoA dehydrogenase / enoyl-CoA hydratase / 3-hydroxybutyryl-CoA epimerase: ACP90_21660.
Step 23: (S)-Hydroxyhexanoyl-CoA <=> 3-Oxohexanoyl-CoA. (S)-Hydroxyhexanoyl-CoA + NAD+ <=> 3-Oxohexanoyl-CoA + NADH + H+ (R04748, EC 1.1.1.35). Catalysed by 3-hydroxyacyl-CoA dehydrogenase / enoyl-CoA hydratase / 3-hydroxybutyryl-CoA epimerase: ACP90_21660; 3-hydroxyacyl-CoA dehydrogenase: ACP90_26685.
Step 24: 3-Oxohexanoyl-CoA <=> Butanoyl-CoA + Acetyl-CoA. Acetyl-CoA + Butanoyl-CoA <=> CoA + 3-Oxohexanoyl-CoA (R01177, EC 2.3.1.9). Catalysed by acetyl-CoA C-acetyltransferase: ACP90_00025, ACP90_01510, ACP90_21650.
Step 25: Butanoyl-CoA => Crotonoyl-CoA. Butanoyl-CoA + FAD <=> FADH2 + Crotonoyl-CoA (R01175, EC 1.3.8.7). Catalysed by acyl-CoA dehydrogenase: ACP90_08785, ACP90_10515, ACP90_18575, ACP90_20925, ACP90_26700.
Step 26: Crotonoyl-CoA <=> (S)-3-Hydroxybutanoyl-CoA. (S)-3-Hydroxybutanoyl-CoA <=> Crotonoyl-CoA + H2O (R03026, EC 4.2.1.17). Catalysed by enoyl-CoA hydratase: ACP90_26290; 3-hydroxyacyl-CoA dehydrogenase / enoyl-CoA hydratase / 3-hydroxybutyryl-CoA epimerase: ACP90_21660.
Step 27: (S)-3-Hydroxybutanoyl-CoA <=> Acetoacetyl-CoA. (S)-3-Hydroxybutanoyl-CoA + NAD+ <=> Acetoacetyl-CoA + NADH + H+ (R01975, EC 1.1.1.35). Catalysed by 3-hydroxyacyl-CoA dehydrogenase / enoyl-CoA hydratase / 3-hydroxybutyryl-CoA epimerase: ACP90_21660; 3-hydroxyacyl-CoA dehydrogenase: ACP90_26685.
Step 28: Acetoacetyl-CoA <=> Acetyl-CoA. 2 Acetyl-CoA <=> CoA + Acetoacetyl-CoA (R00238, EC 2.3.1.9). Catalysed by acetyl-CoA C-acetyltransferase: ACP90_00025, ACP90_01510, ACP90_21650.

[Further reactions]
  Hexadecanoic acid <=> Palmitoyl-CoA. ATP + Hexadecanoic acid + CoA <=> AMP + Palmitoyl-CoA + Diphosphate (R01280, EC 6.2.1.3). Catalysed by long-chain-fatty-acid---CoA ligase: ACP90_04390, ACP90_09965, ACP90_10550.
  (S)-3-Hydroxybutanoyl-CoA <=> (R)-3-Hydroxybutanoyl-CoA (R03276, EC 5.1.2.3). Catalysed by 3-hydroxyacyl-CoA dehydrogenase / enoyl-CoA hydratase / 3-hydroxybutyryl-CoA epimerase: ACP90_21660.
  Acyl-carrier protein + Long-chain fatty acid <=> Long-chain acyl-[acyl-carrier protein]. ATP + Long-chain fatty acid + Acyl-carrier protein <=> AMP + Diphosphate + Long-chain acyl-[acyl-carrier protein] (R01406, EC 6.2.1.20). Catalysed by acyl-[acyl-carrier-protein]-phospholipid O-acyltransferase / long-chain-fatty-acid--[acyl-carrier-protein] ligase: ACP90_13365.
  Glutaryl-CoA => Crotonoyl-CoA. Glutaryl-CoA + FAD <=> FADH2 + Crotonoyl-CoA + CO2 (R02487, EC 1.3.8.6). Catalysed by glutaryl-CoA dehydrogenase: ACP90_26775.
  Primary alcohol <=> Aldehyde. Primary alcohol + NAD+ <=> Aldehyde + NADH + H+ (R00623, EC 1.1.1.1). Catalysed by S-(hydroxymethyl)glutathione dehydrogenase / alcohol dehydrogenase: ACP90_15955.
  Aldehyde <=> Fatty acid. Aldehyde + NAD+ + H2O <=> Fatty acid + NADH + H+ (R00631, EC 1.2.1.3). Catalysed by aldehyde dehydrogenase (NAD+): ACP90_03620, ACP90_11100, ACP90_18640, ACP90_22070.
  Oxidized rubredoxin => Reduced rubredoxin. 2 Reduced rubredoxin + NAD+ + H+ <=> 2 Oxidized rubredoxin + NADH (R02000, EC 1.18.1.3). Catalysed by 3-phenylpropionate/trans-cinnamate dioxygenase ferredoxin reductase component: ACP90_03360.

[Modules complete in this genome]
  beta-Oxidation, acyl-CoA synthesis (M00086)
